Tryptophan metabolism in Rhizobium leguminosarum bv phaseoli 4292
Subsystem of AGORA2 Rhizobium leguminosarum bv phaseoli 4292, a genome-scale metabolic model of Rhizobium leguminosarum bv phaseoli 4292, version 2.01. It holds 10 reactions and 12 genes.

1. Acetyl Coenzyme A C-Acetyltransferase, EC 2.3.1.9
   2 Acetyl-CoA <-> Acetoacetyl-CoA + CoA  (cytosol)
   Genes: (RLEG18_RS0121105 or RLEG18_RS0132170 or RLEG18_RS0125365) or (RLEG18_RS0130360 or RLEG18_RS0121105 or RLEG18_RS0117480 or RLEG18_RS0125365 or RLEG18_RS0132170)

2. anthranilate synthase, EC 4.1.3.27
   chorismate + L-glutamine -> anthranilate + L-glutamate + H+ + Pyruvate  (cytosol)
   Genes: RLEG18_RS0111915 and RLEG18_RS0111915

3. anthranilate phosphoribosyltransferase, EC 2.4.2.18
   anthranilate + 5-Phospho-alpha-D-ribose 1-diphosphate -> Diphosphate + N-(5-Phospho-D-ribosyl)anthranilate  (cytosol)
   Genes: RLEG18_RS0106530

4. phosphoribosylanthranilate isomerase, EC 5.3.1.24
   N-(5-Phospho-D-ribosyl)anthranilate <-> 1-(2-Carboxyphenylamino)-1-deoxy-D-ribulose 5-phosphate  (cytosol)
   Genes: RLEG18_RS0118150

5. indole-3-glycerol-phosphate synthase, EC 4.1.1.48
   1-(2-Carboxyphenylamino)-1-deoxy-D-ribulose 5-phosphate + H+ -> C-(3-Indolyl)-glycerol 3-phosphate + CO2 + H2O  (cytosol)
   Genes: RLEG18_RS0106535

6. tryptophan synthase (indoleglycerol phosphate), EC 4.2.1.20
   C-(3-Indolyl)-glycerol 3-phosphate + L-serine -> Glyceraldehyde 3-phosphate + H2O + L-tryptophan  (cytosol)
   Genes: RLEG18_RS0118160 and RLEG18_RS0118155

7. (1S,2R)-1-C-(indol-3-yl)glycerol 3-phosphate, EC 4.2.1.20
   C-(3-Indolyl)-glycerol 3-phosphate <-> Glyceraldehyde 3-phosphate + Indole  (cytosol)
   Genes: RLEG18_RS0118155 and RLEG18_RS0118160

8. tryptophan synthase (indole), EC 4.2.1.122, 4.2.1.20
   Indole + L-serine -> H2O + L-tryptophan  (cytosol)
   Genes: RLEG18_RS0118160 and RLEG18_RS0118155

9. L-Tryptophan Decarboxy-Lyase, EC 4.1.1.28
   H+ + L-tryptophan -> CO2 + Tryptamine  (cytosol)
   Genes: RLEG18_RS0109240

10. anthranilate synthase 2, EC 4.1.3.27
   chorismate + Ammonium -> anthranilate + H2O + H+ + Pyruvate  (cytosol)
   Genes: RLEG18_RS0111915 and RLEG18_RS0111915

Genes: RLEG18_RS0121105, RLEG18_RS0132170, RLEG18_RS0125365, RLEG18_RS0130360, RLEG18_RS0117480, RLEG18_RS0106530, RLEG18_RS0111915, RLEG18_RS0106535, RLEG18_RS0109240, RLEG18_RS0118150, RLEG18_RS0118160, RLEG18_RS0118155